One subsystem of Results_151006_Anaerobic_0.25_iMM904_NADcorrected_1127_FTHFLm_Rintala_Anaerobic (tlawrence3/Tasmanian-Devil), a genome-scale metabolic model of Saccharomyces cerevisiae S288C: 11 reactions and 22 genes.
The model file names no subsystems; reactions are grouped by the subsystem or pathway that their identifiers have in BiGG, VMH, KEGG or MetaCyc, so a group may be only a fragment of its pathway.

1. Enolase, EC 4.2.1.11
   D Glycerate 2 phosphate ⇌ H2O + Phosphoenolpyruvate  (cytosol)
   Genes: ERR2 or ENO1 or ENO2 or ERR1 or ERR3

2. Pyruvate kinase, EC 2.7.1.40
   ADP + H + Phosphoenolpyruvate → ATP + Pyruvate  (cytosol)
   Genes: CDC19 or PYK2

3. Glucose 6 phosphate isomerase, EC 5.3.1.9
   beta D glucose 6 phosphate ⇌ D Fructose 6 phosphate  (cytosol)
   Genes: PGI1

4. Phosphofructokinase, EC 2.7.1.11
   ATP + D Fructose 6 phosphate → ADP + D Fructose 1 6 bisphosphate + H  (cytosol)
   Genes: PFK1 and PFK2

5. Fructose-bisphosphate aldolase, EC 4.1.2.13
   D Fructose 1 6 bisphosphate ⇌ Dihydroxyacetone_phosphate + Glyceraldehyde 3 phosphate  (cytosol)
   Genes: FBA1

6. Triose-phosphate isomerase, EC 5.3.1.1
   Dihydroxyacetone_phosphate ⇌ Glyceraldehyde 3 phosphate  (cytosol)
   Genes: TPI1

7. Glyceraldehyde-3-phosphate dehydrogenase, EC 1.2.1.12, 1.2.1.59
   Glyceraldehyde 3 phosphate + NAD+ + Phosphate ⇌ 3 Phospho D glyceroyl phosphate + H + Nicotinamide adenine dinucleotide reduced  (cytosol)
   Genes: TDH1 or TDH2 or TDH3

8. Phosphoglycerate kinase, EC 2.7.2.3
   3 Phospho D glycerate + ATP ⇌ 3 Phospho D glyceroyl phosphate + ADP  (cytosol)
   Genes: PGK1

9. Glucose-6-phosphate isomerase, EC 5.3.1.9
   D Glucose 6 phosphate ⇌ D Fructose 6 phosphate  (cytosol)
   Genes: PGI1

10. Hexokinase (D-glucose:ATP), EC 2.7.1.1, 2.7.1.2
   ATP + D_Glucose → ADP + D Glucose 6 phosphate + H  (cytosol)
   Genes: HXK1 or HXK2 or GLK1

11. Phosphoglycerate mutase, EC 5.4.2.1, 5.4.2.11, 5.4.2.12
   D Glycerate 2 phosphate ⇌ 3 Phospho D glycerate  (cytosol)
   Genes: GPM1 or GPM2 or GPM3

Genes: ERR2, ENO1, ENO2, ERR1, ERR3, FBA1, PGI1, TDH1, TDH2, TDH3, HXK1, HXK2, GLK1, PFK1, PFK2, PGK1, GPM1, GPM2, GPM3, CDC19, PYK2, TPI1

Subsystem: Glycolysis / Gluconeogenesis